Pathway: RNA degradation - Leclercia sp. Colony189
KEGG pathway ler03018
Organism: Leclercia sp. Colony189 (Prokaryotes > Bacteria > Enterobacteria > Leclercia)
The steps and any description are KEGG's general ones. This genome's genes are matched to them by orthology.
Class: Genetic Information Processing > Folding, sorting and degradation

## Genes
pfkA (GNG29_22540): 6-phosphofructokinase [K00850; EC 2.7.1.11]
ppk1 (GNG29_16520): polyphosphate kinase 1 [K00937; EC 2.7.4.1]
pnp (GNG29_20165): polyribonucleotide nucleotidyltransferase [K00962; EC 2.7.7.8]
pcnB (GNG29_04185): polynucleotide adenylyltransferase PcnB [K00970; EC 2.7.7.19]
GNG29_01840: phosphopyruvate hydratase [K01689; EC 4.2.1.11]
GNG29_18325: phosphopyruvate hydratase [K01689; EC 4.2.1.11]
rho (GNG29_22185): transcription termination factor Rho [K03628]
recQ (GNG29_22020): ATP-dependent DNA helicase RecQ [K03654; EC 5.6.2.4]
hfq (GNG29_02280): RNA chaperone Hfq [K03666]
rhlB (GNG29_22195): ATP-dependent RNA helicase RhlB [K03732; EC 5.6.2.7]
dnaK (GNG29_03615): molecular chaperone DnaK [K04043]
groL (GNG29_02100): chaperonin GroEL [K04077; EC 5.6.1.7]
GNG29_20150: DEAD/DEAH family ATP-dependent RNA helicase [K05592; EC 5.6.2.7]
GNG29_08660: ribonuclease E [K08300; EC 3.1.26.12]
rppH (GNG29_18540): RNA pyrophosphohydrolase [K08311; EC 3.6.1.-]
rhlE (GNG29_06960): ATP-dependent RNA helicase RhlE [K11927; EC 5.6.2.7]
GNG29_02315: ribonuclease R [K12573; EC 3.1.13.1]
ppk2 (GNG29_11030): polyphosphate kinase 2 [K22468; EC 2.7.4.34]
